Menaquinol Biosythesis (PW486267)

Organism: Acinetobacter lwoffii WJ10621
Category: Metabolic
Propagated by homology from PW001897

Description
Menaquinol biosynthesis starts with chorismate being metabolized into isochorismate through a isochorismate synthase. Isochorismate then interacts with 2-oxoglutare and a hydrogen ion through a 2-succinyl-5-enolpyruvyl-6-hydroxy-3-cyclohexene-1-carboxylate synthase resulting in the release of a carbon dioxide and a 2-succinyl-5-enolpyruvyl-6-hydroxy-3-cyclohexene-1-carboxylate. The latter compound then interacts with (1R,6R)-2-succinyl-6-hydroxy-2,4-cyclohexadiene-1-carboxylate synthase resulting in the release of a pyruvate and a (1R,6R)-6-hydroxy-2-succinylcyclohexa-2,4-diene-1-carboxylate. This compound is the dehydrated through a o-succinylbenzoate synthase resulting in the release of a water molecule and a 2-succinylbenzoate. This compound then interacts with a coenzyme A and an ATP through a o-succinylbenzoate CoA ligase resulting in the release of a diphosphate, a AMP and a succinylbenzoyl-CoA. The latter compound interacts with a hydrogen ion through a 1,4-dihydroxy-2-naphthoyl-CoA synthase resulting in the release of a water molecule or a 1,4-dihydroxy-2-naphthoyl-CoA. This compound then interacts with water through a 1,4-dihydroxy-2-naphthoyl-CoA thioesterase resulting in the release of a coenzyme A, a hydrogen ion and a 1,4-dihydroxy-2-naphthoate. The 1,4-dihydroxy-2-naphthoate can interact with either farnesylfarnesylgeranyl-PP or octaprenyl diphosphate and a hydrogen ion through a 1,4-dihydroxy-2-naphthoate octaprenyltransferase resulting in a release of a carbon dioxide, a pyrophosphate and a demethylmenaquinol-8. This compound then interacts with SAM through a bifunctional 2-octaprenyl-6-methoxy-1,4-benzoquinone methylase and S-adenosylmethionine:2-DMK methyltransferase resulting in a hydrogen ion, a s-adenosyl-L-homocysteine and a menaquinol.